Bordetella_SEED_model (cristalzucsd/Achromobacter_xylosoxidans): Peptidoglycan biosynthesis
Organism: Achromobacter
7 reactions and 6 genes.
The model file names no subsystems; reactions are grouped by the subsystem or pathway that their identifiers have in BiGG, VMH, KEGG or MetaCyc, so a group may be only a fragment of its pathway.

1. UDP N acetylmuramoyl L alanyl D glutamate L lysine gamma ligase ADP forming (R_rxn02009_c0), EC 6.3.2.7
   ATP + L-Lysine + UDP-N-acetylmuramoyl-L-alanyl-D-glutamate <=> H+ + ADP + Phosphate + UDP-N-acetylmuramoyl-L-alanyl-D-glutamyl-L-lysine  (cytosol_0)
   Genes: fig or 222.273.peg.5833
   Note: PROTEIN_ASSOCIATION:fig|222.273.peg.5833

2. undecaprenyl diphosphate phosphohydrolase (R_rxn03901_c0), EC 3.6.1.27
   H2O + Bactoprenyl diphosphate => 2 H+ + Phosphate + Undecaprenylphosphate  (cytosol_0)
   Genes: fig or 222.273.peg.4431
   Note: PROTEIN_ASSOCIATION:fig|222.273.peg.4431

3. UDPMurAcoyl L Ala D gamma Glu L Lys D Ala D Ala undecaprenyl phosphate phospho N acetylmuramoyl pentapeptide transferase (R_rxn03903_c0), EC 2.7.8.13
   Undecaprenylphosphate + UDPMurAc(oyl-L-Ala-D-gamma-Glu-L-Lys-D-Ala-D-Ala) <=> UMP + MurAc(oyl-L-Ala-D-gamma-Glu-L-Lys-D-Ala-D-Ala)-diphospho- undecaprenol  (cytosol_0)
   Genes: fig or 222.273.peg.884
   Note: PROTEIN_ASSOCIATION:fig|222.273.peg.884

4. UDP N acetylmuramoyl L alanyl gamma D glutamyl meso 2 6 diaminopimeloyl D alanyl D alanine undecaprenyl phosphate phospho N acetylmuramoyl pentapeptide transferase (R_rxn03904_c0), EC 2.7.8.13
   Undecaprenylphosphate + UDP-N-acetylmuramoyl-L-alanyl-D-glutamyl-6-carboxy-L-lysyl-D-alanyl- D-alanine <=> Undecaprenyl-diphospho-N-acetylmuramoyl-L-alanyl-D-glutamyl-meso-2-6-diaminopimeloyl-D-alanyl-D-alanine + UMP  (cytosol_0)
   Genes: fig or 222.273.peg.884
   Note: PROTEIN_ASSOCIATION:fig|222.273.peg.884

5. UDP N acetyl D glucosamine undecaprenyl diphospho N acetylmuramoyl L alanyl gamma D glutamyl meso 2 6 diaminopimeloyl D alanyl D alanine 4 beta N acetylglucosaminlytransferase (R_rxn03408_c0), EC 2.4.1.227
   UDP-N-acetylglucosamine + Undecaprenyl-diphospho-N-acetylmuramoyl-L-alanyl-D-glutamyl-meso-2-6-diaminopimeloyl-D-alanyl-D-alanine <=> UDP + Undecaprenyl-diphospho-N-acetylmuramoyl--N-acetylglucosamine-L-ala-D-glu-meso-2-6-diaminopimeloyl-D-ala-D-ala  (cytosol_0)
   Genes: fig or 222.273.peg.887
   Note: PROTEIN_ASSOCIATION:fig|222.273.peg.887

6. UDP N acetyl D glucosamine N acetyl alpha D muramyloyl L Ala gamma D Glu L Lys D Ala D Ala diphosphoundecaprenol 4 beta N acetylglucosaminlytransferase (R_rxn03933_c0), EC 2.4.1.227
   UDP-N-acetylglucosamine + MurAc(oyl-L-Ala-D-gamma-Glu-L-Lys-D-Ala-D-Ala)-diphospho- undecaprenol <=> UDP + Undecaprenyl-diphospho-N-acetylmuramoyl-(N-acetylglucosamine)-L-alanyl-gamma-D-glutamyl-L-lysyl-D-alanyl-D-alanine  (cytosol_0)
   Genes: fig or 222.273.peg.887
   Note: PROTEIN_ASSOCIATION:fig|222.273.peg.887

7. Undecaprenyl diphospho N acetylmuramoyl N acetylglucosamine L alanyl gamma D glutamyl L lysyl D alanyl D alanine ammonia ligase ADP forming (R_rxn03407_c0), EC 6.3.5.-
   ATP + NH3 + Undecaprenyl-diphospho-N-acetylmuramoyl-(N-acetylglucosamine)-L-alanyl-gamma-D-glutamyl-L-lysyl-D-alanyl-D-alanine => H+ + ADP + Phosphate + Undecaprenyl-diphospho-N-acetylmuramoyl-(N-acetylglucosamine)-L-alanyl-D-isoglutaminyl-L-lysyl-D-alanyl-D-alanine  (cytosol_0)
   Genes: fig or 222.273.peg.3202
   Note: PROTEIN_ASSOCIATION:fig|222.273.peg.3202